Path2Models BMID000000141309: Butirosin and neomycin biosynthesis
Organism: Escherichia coli O157:H7 str. Sakai
3 reactions and 5 genes.
The model assigns no subsystems; reactions are grouped by the KEGG pathway of their KEGG reaction, so a group may be only a fragment of its pathway. Arrows are two-way because the pipeline did not curate directions.

1. ATP:D-glucose 6-phosphotransferase (MNXR2720_i), EC 2.7.1.1, 2.7.1.2
   H(+) + beta-D-glucose 6-phosphate(2-) + ADP ⇌ ATP + D-glucopyranose  (intracellular)
   Genes: ECs3268
   KEGG R00299

2. FMNH2:NADP+ oxidoreductase (MNXR55424_i), EC 1.5.1.-, 1.5.1.29, 1.5.1.38, 1.5.1.39
   2 H(+) + flavin mononucleotide + NADPH ⇌ FMNH2 + NADP(+)  (intracellular)
   Genes: ECs1020 or ECs4772 or MetaCyc_GJFA_4754_MONOMER or MetaCyc_GJFA_1018_MONOMER
   KEGG R05706

3. FMNH2:NAD+ oxidoreductase (MNXR55427_i), EC 1.5.1.-, 1.5.1.29, 1.5.1.39, 1.5.1.41, 1.5.1.42
   2 H(+) + NADH(2-) + flavin mononucleotide ⇌ FMNH2 + NAD(+)  (intracellular)
   Genes: ECs4772 or ECs1020
   KEGG R05705

Genes: ECs3268, ECs1020, ECs4772, MetaCyc_GJFA_4754_MONOMER, MetaCyc_GJFA_1018_MONOMER